Pathway: Sulfur cycle - Francisella salimarina
KEGG pathway fsr01320
Organism: Francisella salimarina (Prokaryotes > Bacteria > other Gammaproteobacteria > Francisella)
Projected from a reference pathway through KEGG orthologs, so not all of it need apply to this organism.
Class: Pathway map

[Reactions]
- Hydrogen sulfide => L-Cysteine. O-Acetyl-L-serine + Hydrogen sulfide <=> L-Cysteine + Acetate (R00897, EC 2.5.1.47). Catalysed by cysteine synthase: cysK (KQR59_01070).

[Modules complete in this genome]
- Cysteine biosynthesis, serine => cysteine (M00021)
